Organism: Mus musculus
Category: Metabolic
Propagated by homology from PW039393

Description
A triglyceride (TG, triacylglycerol, TAG, or triacylglyceride) is an ester derived from glycerol and three fatty acids. Triglycerides are the main constituents of body fat in humans and other animals, as well as vegetable fat. They are also present in the blood to enable the bidirectional transference of adipose fat and blood glucose from the liver, and are a major component of human skin oils. (Wikipedia) De novo biosynthesis of triglycerides is also known as the phosphatidic acid pathway, and it is mainly associated with the liver and adipose tissue. All membrane-localized enzymes are coloured dark green in the image. First, dihydroxyacetone phosphate (or glycerone phosphate) from glycolysis is used by the cytosolic enzyme glycerol-3-phosphate dehydrogenase [NAD(+)] to synthesize sn-glycerol 3-phosphate. Second, the mitochondrial outer membrane enzyme glycerol-3-phosphate acyltransferase esterifies an acyl-group to the sn-1 position of sn-glycerol 3-phosphate to form 1-acyl-sn-glycerol 3-phosphate (lysophosphatidic acid or LPA). The next three steps are localized to the endoplasmic reticulum membrane. The enzyme 1-acyl-sn-glycerol-3-phosphate acyltransferase converts LPA into phosphatidic acid (1,2-diacyl-sn-glycerol 3-phosphate) by esterifying an acyl-group to the sn-2 position of the glycerol backbone. Next, magnesium-dependent phosphatidate phosphatase catalyzes the conversion of phosphatidic acid into diacylglycerol. Last, the enzyme diacylglycerol O-acyltransferase synthesizes triacylglycerol from diacylglycerol and a fatty acyl-CoA.

Reactions among these elements
1. Dihydroxyacetone phosphate + NADH => Glycerol 3-phosphate + NAD; enzyme: Glycerol-3-phosphate dehydrogenase [NAD(+)], cytoplasmic (Gpd1)
2. Anteisoheneicosanoyl-CoA + Glycerol 3-phosphate => Coenzyme A + LysoPA(a-21:0/0:0); enzyme: Glycerol-3-phosphate acyltransferase (Gpam)
3. LysoPA(a-21:0/0:0) + Isopentadecanoyl-CoA => Coenzyme A + PA(a-21:0/i-15:0); enzyme: 1-Acyl-sn-glycerol-3-phosphate acyltransferase (Agpat2)
4. PA(a-21:0/i-15:0) + Water => DG(a-21:0/i-15:0/0:0) + Phosphate; enzyme: Phosphatidate phosphatase (Lpin1)
5. DG(a-21:0/i-15:0/0:0) + Anteisoheptadecanoyl-CoA => TG(a-21:0/i-15:0/a-17:0) + Coenzyme A; enzyme: Diacylglycerol O-acyltransferase

Proteins
Glycerol-3-phosphate dehydrogenase [NAD(+)], cytoplasmic (Gpd1, P13707)

Metabolites
Anteisoheneicosanoyl-CoA; Anteisoheptadecanoyl-CoA; Coenzyme A; DG(a-21:0/i-15:0/0:0); Dihydroxyacetone phosphate; Glycerol 3-phosphate; Hydrogen Ion; Isopentadecanoyl-CoA; LysoPA(a-21:0/0:0); NAD; NADH; PA(a-21:0/i-15:0); Phosphate; TG(a-21:0/i-15:0/a-17:0); Water

Pathway: De Novo Triacylglycerol Biosynthesis TG(a-21:0/i-15:0/a-17:0) (PW148192)